Transport, Outer Membrane Porin in an organism or community that the file does not name
Subsystem of 1174_or_mb1_mdr_rdr_dp_mb2_lib_bz_fix (JorgeAEP/JorgeEspejel_MasterThesis), a genome-scale metabolic model of an organism or community that the file does not name. It holds 117 reactions and 6 genes.
The model file names no subsystems; reactions are grouped by the subsystem or pathway that their identifiers have in BiGG, VMH, KEGG or MetaCyc, so a group may be only a fragment of its pathway.

1. 3AMP transport via diffusion (extracellular to periplasm)
   3 AMP [extracellular space] <=> 3 AMP [periplasm]

2. 3CMP transport via diffusion (extracellular to periplasm)
   3 CMP [extracellular space] <=> 3 CMP [periplasm]

3. LalaDgluMdap (tripeptide) transport via diffusion (extracellular to periplasm)
   L-alanine-D-glutamate-meso-2,6-diaminoheptanedioate [extracellular space] <=> L-alanine-D-glutamate-meso-2,6-diaminoheptanedioate [periplasm]

4. 4 hydroxyphenylacetate transport via diffusion extracellular to periplasm
   4 Hydroxyphenylacetic acid C8H8O3 [extracellular space] <=> 4 Hydroxyphenylacetic acid C8H8O3 [periplasm]

5. 4-aminobutyrate transport via diffusion (extracellular to periplasm)
   4-Aminobutanoate [extracellular space] <=> 4-Aminobutanoate [periplasm]

6. N-Acetyl-D-glucosamine transport via diffusion (extracellular to periplasm)
   N-Acetyl-D-glucosamine [extracellular space] <=> N-Acetyl-D-glucosamine [periplasm]

7. Cisaconitat transport via diffusion extracellular to periplasm
   Cis-Aconitate [extracellular space] <=> Cis-Aconitate [periplasm]

8. O-Acetyl-L-serine transport via diffusion (extracellular to periplasm)
   O-Acetyl-L-serine [extracellular space] <=> O-Acetyl-L-serine [periplasm]

9. Acetate transport via diffusion (extracellular to periplasm)
   Acetate [extracellular space] <=> Acetate [periplasm]
   Genes: CMLODL_01342

10. Agmatine transport via diffusion (extracellular to periplasm)
   Agmatine [extracellular space] <=> Agmatine [periplasm]

11. L-alanine transport via diffusion (extracellular to periplasm)
   L-Alanine [extracellular space] <=> L-Alanine [periplasm]

12. GlcNAc-anhMurNAc transport via diffusion (extracellular to periplasm)
   N-Acetyl-D-glucosamine(anhydrous)N-Acetylmuramic acid [extracellular space] <=> N-Acetyl-D-glucosamine(anhydrous)N-Acetylmuramic acid [periplasm]

13. L-asparagine transport via diffusion (extracellular to periplasm)
   L-Asparagine [extracellular space] <=> L-Asparagine [periplasm]

14. Arsenite transport via diffusion (extracellular to periplasm)
   Arsenite [extracellular space] <=> Arsenite [periplasm]

15. L-aspartate transport via diffusion (extracellular to periplasm)
   L-Aspartate [extracellular space] <=> L-Aspartate [periplasm]

16. Butanesulfonate transport via diffusion (extracellular to periplasm)
   Butanesulfonate [extracellular space] <=> Butanesulfonate [periplasm]
   Genes: CMLODL_01342

17. Butyrate transport via diffusion (extracellular to periplasm)
   Butyrate (n-C4:0) [extracellular space] <=> Butyrate (n-C4:0) [periplasm]
   Genes: CMLODL_01342

18. Calcium (Ca+2) transport via diffusion (extracellular to periplasm), EC 3.6.3.8
   Calcium [extracellular space] <=> Calcium [periplasm]
   Genes: CMLODL_01342

19. Cadmium (Cd+2) transport via diffusion (extracellular to periplasm)
   Cadmium [extracellular space] <=> Cadmium [periplasm]
   Genes: CMLODL_01342

20. Choline transport via diffusion (extracellular to periplasm)
   Choline [extracellular space] <=> Choline [periplasm]

21. Chitobiose transport via diffusion (extracellular to periplasm)
   N,N'-diacetylchitobiose [extracellular space] <=> N,N'-diacetylchitobiose [periplasm]

22. Citrate transport via diffusion (extracellular to periplasm)
   Citrate [extracellular space] <=> Citrate [periplasm]

23. Chloride (Cl-1) transport via diffusion (extracellular to periplasm)
   Chloride [extracellular space] <=> Chloride [periplasm]
   Genes: CMLODL_01342

24. Chloramphenicol transport via diffusion (extracellular to periplasm)
   Chloramphenicol [extracellular space] <=> Chloramphenicol [periplasm]

25. CO2 transport via diffusion (extracellular to periplasm)
   CO2 [extracellular space] <=> CO2 [periplasm]
   Genes: CMLODL_01342 (can also be spontaneous)

26. Cobalt (Co+2) transport via diffusion (extracellular to periplasm)
   Co2+ [extracellular space] <=> Co2+ [periplasm]
   Genes: CMLODL_01342

27. L-carnitine transport via diffusion (extracellular to periplasm)
   L-Carnitine [extracellular space] <=> L-Carnitine [periplasm]

28. Copper (Cu+2) transport via diffusion (extracellular to periplasm)
   Copper [extracellular space] <=> Copper [periplasm]
   Genes: CMLODL_01342

29. Cyanide transport via diffusion (extracellular to periplasm)
   Hydrogen cyanide [extracellular space] <=> Hydrogen cyanide [periplasm]

30. Cyanate transport via diffusion (extracellular to periplasm)
   Cyanate [extracellular space] <=> Cyanate [periplasm]

31. Cytidine transport via diffusion (extracellular to periplasm)
   Cytidine [extracellular space] <=> Cytidine [periplasm]

32. Decanoate transport via diffusion (extracellular to periplasm)
   Decanoate (n-C10:0) [extracellular space] <=> Decanoate (n-C10:0) [periplasm]

33. Doxorubicin transport via diffusion (extracellular to periplasm)
   Doxorubicin [extracellular space] <=> Doxorubicin [periplasm]

34. Ethanesulfonate transport via diffusion (extracellular to periplasm)
   Ethanesulfonate [extracellular space] <=> Ethanesulfonate [periplasm]
   Genes: CMLODL_01342

35. Ethanol transport via diffusion (extracellular to periplasm)
   Ethanol [extracellular space] <=> Ethanol [periplasm]
   Genes: CMLODL_01342

36. Iron (II) transport via diffusion (extracellular to periplasm)
   Fe2+ [extracellular space] <=> Fe2+ [periplasm]
   Genes: CMLODL_01342 or CMLODL_02971

37. Iron (III) transport via diffusion (extracellular to periplasm)
   Iron (Fe3+) [extracellular space] <=> Iron (Fe3+) [periplasm]
   Genes: CMLODL_01342

38. Formamide transport via diffusion extracellular to periplasm
   Formamide [extracellular space] <=> Formamide [periplasm]

39. Formate transport via diffusion (extracellular to periplasm)
   Formate [extracellular space] <=> Formate [periplasm]
   Genes: CMLODL_01342

40. D-fructose transport via diffusion (extracellular to periplasm)
   D-Fructose [extracellular space] <=> D-Fructose [periplasm]

41. Fusidic acid transport via diffusion (extracellular to periplasm)
   Fusidic acid [extracellular space] <=> Fusidic acid [periplasm]

42. Glycero-3-phosphocholine transport via diffusion (extracellular to periplasm)
   Sn-Glycero-3-phosphocholine [extracellular space] <=> Sn-Glycero-3-phosphocholine [periplasm]

43. Glycero-3-phospho-1-inositol transport via diffusion (extracellular to periplasm)
   Sn-Glycero-3-phospho-1-inositol [extracellular space] <=> Sn-Glycero-3-phospho-1-inositol [periplasm]

44. Glycerophosphserine transport via diffusion (extracellular to periplasm)
   Glycerophosphoserine [extracellular space] <=> Glycerophosphoserine [periplasm]

45. D-galacturonate transport via diffusion (extracellular to periplasm)
   D-Galacturonate [extracellular space] <=> D-Galacturonate [periplasm]
   Genes: CMLODL_01342

46. D-glucuronat transport via diffusion (extracellular to periplasm)
   D-Glucuronate [extracellular space] <=> D-Glucuronate [periplasm]
   Genes: CMLODL_01342

47. Glucose transport via diffusion (extracellular to periplasm)
   D-Glucose [extracellular space] <=> D-Glucose [periplasm]

48. L-glutamine transport via diffusion (extracellular to periplasm)
   L-Glutamine [extracellular space] <=> L-Glutamine [periplasm]

49. L-glutamate transport via diffusion (extracellular to periplasm)
   L-Glutamate [extracellular space] <=> L-Glutamate [periplasm]

50. Glycine betaine transport via diffusion (extracellular to periplasm)
   Glycine betaine [extracellular space] <=> Glycine betaine [periplasm]

51. Glycerol-2-phosphate transport via diffusion (extracellular to periplasm)
   Glycerol 2-phosphate [extracellular space] <=> Glycerol 2-phosphate [periplasm]

52. Glycerol-3-phosphate transport via diffusion (extracellular to periplasm)
   Glycerol 3-phosphate [extracellular space] <=> Glycerol 3-phosphate [periplasm]

53. Glycolate transport via diffusion (extracellular to periplasm)
   Glycolate [extracellular space] <=> Glycolate [periplasm]

54. Glycerol transport via diffusion (extracellular to periplasm)
   Glycerol [extracellular space] <=> Glycerol [periplasm]
   Genes: CMLODL_01342

55. Glycine transport via diffusion (extracellular to periplasm)
   Glycine [extracellular space] <=> Glycine [periplasm]

56. Guanosine transport via diffusion (extracellular to periplasm)
   Guanosine [extracellular space] <=> Guanosine [periplasm]

57. H2O transport via diffusion (extracellular to periplasm)
   H2O [extracellular space] <=> H2O [periplasm]
   Genes: CMLODL_00280 or CMLODL_01163 or CMLODL_01342 (can also be spontaneous)

58. Hydrogen transport via diffusion (extracellular to periplasm)
   Hydrogen [extracellular space] <=> Hydrogen [periplasm]
   Genes: CMLODL_01342

59. Mercury (Hg+2) transport via diffusion (extracellular to periplasm)
   Mercury charged 2 [extracellular space] <=> Mercury charged 2 [periplasm]

60. L-histidine transport via diffusion (extracellular to periplasm)
   L-Histidine [extracellular space] <=> L-Histidine [periplasm]

61. 3-(3-hydroxyphenyl)propionate transport via diffusion (extracellular to periplasm)
   3-(3-hydroxy-phenyl)propionate [extracellular space] <=> 3-(3-hydroxy-phenyl)propionate [periplasm]

62. Hexanoate transport via diffusion (extracellular to periplasm)
   Hexanoate (n-C6:0) [extracellular space] <=> Hexanoate (n-C6:0) [periplasm]

63. Hypoxanthine transport via diffusion (extracellular to periplasm)
   Hypoxanthine [extracellular space] <=> Hypoxanthine [periplasm]
   Genes: CMLODL_01342

64. Proton transport via diffusion (extracellular to periplasm)
   H+ [extracellular space] <=> H+ [periplasm]
   Genes: CMLODL_01342

65. Citrate transport via diffusion extracellular to periplasm
   Isocitrate [extracellular space] <=> Isocitrate [periplasm]

66. L-isoleucine transport via diffusion (extracellular to periplasm)
   L-Isoleucine [extracellular space] <=> L-Isoleucine [periplasm]
   Genes: CMLODL_01342

67. Indole transport via diffusion (extracellular to periplasm)
   Indole [extracellular space] <=> Indole [periplasm]

68. Isethionate transport via diffusion (extracellular to periplasm)
   Isethionic acid [extracellular space] <=> Isethionic acid [periplasm]
   Genes: CMLODL_01342

69. Potassium transport via diffusion (extracellular to periplasm)
   Potassium [extracellular space] <=> Potassium [periplasm]
   Genes: CMLODL_01342

70. L-alanyl-L-glutamate transport via diffusion (extracellular to periplasm)
   L-alanine-L-glutamate [extracellular space] <=> L-alanine-L-glutamate [periplasm]

71. L-leucine transport via diffusion (extracellular to periplasm)
   L-Leucine [extracellular space] <=> L-Leucine [periplasm]
   Genes: CMLODL_01342

72. L-lysine transport via diffusion (extracellular to periplasm)
   L-Lysine [extracellular space] <=> L-Lysine [periplasm]
   Genes: CMLODL_01342

73. D-Malate transport via diffusion (extracellular to periplasm)
   D-Malate [extracellular space] <=> D-Malate [periplasm]

74. Malate transport via diffusion (extracellular to periplasm)
   L-Malate [extracellular space] <=> L-Malate [periplasm]

75. D-mannose transport via diffusion (extracellular to periplasm)
   D-Mannose [extracellular space] <=> D-Mannose [periplasm]

76. Methanol transport via diffusion (extracellular to periplasm)
   Methanol [extracellular space] <=> Methanol [periplasm]
   Genes: CMLODL_01342 (can also be spontaneous)

77. Magnesium (Mg+2) transport via diffusion (extracellular to periplasm)
   Magnesium [extracellular space] <=> Magnesium [periplasm]
   Genes: CMLODL_00086 or CMLODL_01342

78. Manganese (Mn+2) transport via diffusion (extracellular to periplasm)
   Manganese [extracellular space] <=> Manganese [periplasm]
   Genes: CMLODL_01342

79. Molybdate transport via diffusion (extracellular to periplasm)
   Molybdate [extracellular space] <=> Molybdate [periplasm]
   Genes: CMLODL_01342

80. Methanesulfonate transport via diffusion (extracellular to periplasm)
   Methanesulfonate [extracellular space] <=> Methanesulfonate [periplasm]
   Genes: CMLODL_01342

81. Sodium transport via diffusion (extracellular to periplasm)
   Sodium [extracellular space] <=> Sodium [periplasm]
   Genes: CMLODL_01342

82. Ammonia transport via diffusion (extracellular to periplasm)
   Ammonium [extracellular space] <=> Ammonium [periplasm]
   Genes: CMLODL_01342 (can also be spontaneous)

83. Nickel transport via diffusion (extracellular to periplasm)
   Nickel [extracellular space] <=> Nickel [periplasm]
   Genes: CMLODL_01342

84. Nitrite transport via diffusion (extracellular to periplasm)
   Nitrite [extracellular space] <=> Nitrite [periplasm]
   Genes: CMLODL_01342

85. Nitrate transport via diffusion (extracellular to periplasm)
   Nitrate [extracellular space] <=> Nitrate [periplasm]
   Genes: CMLODL_01342

86. Oxygen transport via diffusion (extracellular to periplasm)
   O2 [extracellular space] <=> O2 [periplasm]
   Genes: none (spontaneous)

87. Oxaloacetate transport via diffusion extracellular to periplasm, EC 5.3.2.2
   Oxaloacetate [extracellular space] <=> Oxaloacetate [periplasm]

88. Octanoate transport via diffusion (extracellular to periplasm)
   Octanoate (n-C8:0) [extracellular space] <=> Octanoate (n-C8:0) [periplasm]

89. Ornithine transport via diffusion (extracellular to periplasm)
   Ornithine [extracellular space] <=> Ornithine [periplasm]

90. Orotate transport via diffusion (extracellular to periplasm)
   Orotate [extracellular space] <=> Orotate [periplasm]

91. Phenethylacetaldehyde transport via diffusion (extracellular to periplasm)
   Phenylacetaldehyde [extracellular space] <=> Phenylacetaldehyde [periplasm]

92. Phosphate transport via diffusion (extracellular to periplasm)
   Phosphate [extracellular space] <=> Phosphate [periplasm]
   Genes: CMLODL_01342

93. Propionate transport via diffusion
   Propionate (n-C3:0) [extracellular space] <=> Propionate (n-C3:0) [periplasm]
   Genes: CMLODL_01342

94. L-Prolinylglycine transport via diffusion (extracellular to periplasm)
   L-Prolinylglycine [extracellular space] <=> L-Prolinylglycine [periplasm]

95. L-proline transport via diffusion (extracellular to periplasm)
   L-Proline [extracellular space] <=> L-Proline [periplasm]

96. Pyruvate transport via diffusion (extracellular to periplasm)
   Pyruvate [extracellular space] <=> Pyruvate [periplasm]
   Genes: CMLODL_01342

97. Quinate transport via diffusion (extracellular to periplasm)
   Quinate [extracellular space] <=> Quinate [periplasm]

98. Ribose transport via diffusion (extracellular to periplasm)
   D-Ribose [extracellular space] <=> D-Ribose [periplasm]

99. Selenate transport via diffusion (extracellular to periplasm)
   Selenate [extracellular space] <=> Selenate [periplasm]

100. Shikimate transport via diffusion (extracellular to periplasm)
   Shikimate [extracellular space] <=> Shikimate [periplasm]

101. Selenite transport via diffusion (extracellular to periplasm)
   Selenite [extracellular space] <=> Selenite [periplasm]

102. Sulfite transport via diffusion (extracellular to periplasm)
   Sulfite [extracellular space] <=> Sulfite [periplasm]
   Genes: CMLODL_01342

103. Sulfate transport via diffusion (extracellular to periplasm)
   Sulfate [extracellular space] <=> Sulfate [periplasm]
   Genes: CMLODL_00213 or CMLODL_01342

104. Spermidine transport via diffusion (extracellular to periplasm)
   Spermidine [extracellular space] <=> Spermidine [periplasm]

105. Sucrose transport transport via diffusion (extracellular to periplasm)
   Sucrose [extracellular space] <=> Sucrose [periplasm]

106. Sulfoaceate transport via diffusion (extracellular to periplasm)
   Sulfoacetate [extracellular space] <=> Sulfoacetate [periplasm]
   Genes: CMLODL_01342

107. D-tartrate transport via diffusion (extracellular to periplasm)
   D-tartrate [extracellular space] <=> D-tartrate [periplasm]

108. Taurine transport via diffusion (extracellular to periplasm)
   Taurine [extracellular space] <=> Taurine [periplasm]
   Genes: CMLODL_01342

109. Thiocyanate transport via diffusion (extracellular to periplasm)
   Thiocyanate [extracellular space] <=> Thiocyanate [periplasm]

110. Trehalose transport via diffusion (extracellular to periplasm)
   Trehalose [extracellular space] <=> Trehalose [periplasm]

111. Thiosulfate transport via diffusion (extracellular to periplasm)
   Thiosulfate [extracellular space] <=> Thiosulfate [periplasm]
   Genes: CMLODL_01342

112. Tetracycline transport via diffusion (extracellular to periplasm)
   Tetracycline [extracellular space] <=> Tetracycline [periplasm]

113. Uric acid transport
   Urate [extracellular space] <=> Urate [periplasm]

114. Uracil transport via diffusion (extracellular to periplasm)
   Uracil [extracellular space] <=> Uracil [periplasm]

115. L-valine transport via diffusion (extracellular to periplasm)
   L-Valine [extracellular space] <=> L-Valine [periplasm]
   Genes: CMLODL_01342

116. D-xylose transport via diffusion (extracellular to periplasm)
   D-Xylose [extracellular space] <=> D-Xylose [periplasm]

117. Zinc (Zn+2) transport via diffusion (extracellular to periplasm)
   Zinc [extracellular space] <=> Zinc [periplasm]
   Genes: CMLODL_01342